PWY-8279 in Enterococcus faecalis
Subsystem of KB1 (AGStecher/OMM12-Resource), a genome-scale metabolic model of Enterococcus faecalis. It holds 75 reactions and 15 genes.

reaction | equation | compartment | EC | gene rule | PMID
rxn00873_c0: Butanoate:CoA ligase (AMP-forming) | ATP + CoA + Butyrate -> PPi + H+ + AMP + Butyryl-CoA | cytosol | 6.2.1.2, 6.2.1.3 | QQR13478_1 | -
rxn00947_c0: Palmitate:CoA ligase (AMP-forming) | ATP + CoA + Palmitate -> PPi + H+ + AMP + Palmitoyl-CoA | cytosol | 6.2.1.2, 6.2.1.3 | QQR13478_1 | -
rxn05247_c0: FACOAL140(ISO) | ATP + CoA + fa1 -> PPi + AMP + fa1coa | cytosol | 6.2.1.2, 6.2.1.3 | QQR13478_1 | -
rxn05248_c0: FACOAL150(anteiso) | ATP + CoA + fa4 -> PPi + AMP + fa4coa | cytosol | 6.2.1.2, 6.2.1.3 | QQR13478_1 | -
rxn05249_c0: FACOAL150(ISO) | ATP + CoA + fa3 -> PPi + AMP + fa3coa | cytosol | 6.2.1.2, 6.2.1.3 | QQR13478_1 | -
rxn05250_c0: FACOAL160(ISO) | ATP + CoA + fa6 -> PPi + AMP + fa6coa | cytosol | 6.2.1.2, 6.2.1.3 | QQR13478_1 | -
rxn05251_c0: FACOAL170(anteiso) | ATP + CoA + fa12 -> PPi + AMP + fa12coa | cytosol | 6.2.1.2, 6.2.1.3 | QQR13478_1 | -
rxn05252_c0: FACOAL170(ISO) | ATP + CoA + fa11 -> PPi + AMP + fa11coa | cytosol | 6.2.1.2, 6.2.1.3 | QQR13478_1 | -
rxn05329_c0: (3R)-3-Hydroxybutanoyl-[acyl-carrier-protein] hydro-lyase | (R)-3-Hydroxybutanoyl-[acyl-carrier protein] -> H2O + But-2-enoyl-[acyl-carrier protein] | cytosol | 4.2.1.59, 4.2.1.58, 4.2.1.60, 4.2.1.61 | QQR11105_1 or QQR12978_1 | -
rxn07981_c0: 3-hydroxyacyl-[acyl-carrier-protein] dehydratase (n-C4:0) | (R)-3-Hydroxyacyl-[acyl-carrier protein] <-> H2O + But-2-enoyl-[acyl-carrier protein] | cytosol | 4.2.1.59, 4.2.1.58, 4.2.1.60, 4.2.1.61 | QQR11105_1 or QQR12978_1 | -
rxn05330_c0: (3R)-3-Hydroxybutanoyl-[acyl-carrier-protein] hydro-lyase | D-3-Hydroxyhexanoyl-[acp] <-> H2O + (2E)-Hexenoyl-[acp] | cytosol | 4.2.1.59, 4.2.1.58, 4.2.1.60, 4.2.1.61 | QQR11105_1 or QQR11284_1 or QQR11360_1 or QQR12978_1 | -
rxn05357_c0: Hexanoyl-[acyl-carrier protein]:oxoacyl- and enoyl-reducing and thioester-hydrolysing) | H+ + NADPH + (2E)-Hexenoyl-[acp] -> NADP + Hexanoyl-ACP | cytosol | 1.3.1.10, 1.3.1.104, 1.3.1.39 | QQR11284_1 or QQR11360_1 or QQR12980_1 | -
rxn05350_c0: hexanoyl-[acyl-carrier protein]:malonyl-[acyl-carrier-protein] C-acyltransferase (decarboxylating) | H+ + Hexanoyl-ACP + Malonyl-acyl-carrierprotein- -> CO2 + 3-oxooctanoyl-acp + ACP | cytosol | 2.3.1.180 | QQR11098_1 or QQR11103_1 or QQR11284_1 or QQR11360_1 or QQR12979_1 | -
rxn05332_c0: (3R)-3-Hydroxypalmitoyl-[acyl-carrier-protein] hydro-lyase | R-3-hydroxypalmitoyl-acyl-carrierprotein- <-> H2O + (2E)-Hexadecenoyl-[acp] | cytosol | 4.2.1.59, 4.2.1.58, 4.2.1.60, 4.2.1.61 | QQR11105_1 or QQR11284_1 or QQR11360_1 or QQR12978_1 | -
rxn08393_c0: trans hexadecenoyl-[acp] reductase (NADPH, B-specific) | H+ + NADPH + (2E)-Hexadecenoyl-[acp] <-> NADP + Palmitoyl-ACP | cytosol | 1.3.1.10, 1.3.1.104, 1.3.1.39 | QQR12980_1 | -
rxn08001_c0: 3-oxoacyl-[acyl-carrier-protein] synthase (n-C18:0) | H+ + Malonyl-acyl-carrierprotein- + Palmitoyl-ACP -> CO2 + ACP + 3-Oxooctadecanoyl-[acyl-carrier protein] | cytosol | 2.3.1.179, 2.3.1.41 | QQR11103_1 or QQR12979_1 | -
rxn05333_c0: (3R)-3-Hydroxybutanoyl-[acyl-carrier-protein] hydro-lyase | (R)-3-Hydroxydecanoyl-[acyl-carrier protein] <-> H2O + (2E)-Decenoyl-[acp] | cytosol | 4.2.1.59, 4.2.1.58, 4.2.1.60, 4.2.1.61 | QQR11105_1 or QQR11284_1 or QQR11360_1 or QQR12978_1 | -
rxn05334_c0: (3R)-3-Hydroxybutanoyl-[acyl-carrier-protein] hydro-lyase | (R)-3-Hydroxyoctanoyl-[acyl-carrier protein] -> H2O + (2E)-Octenoyl-[acp] | cytosol | 4.2.1.59, 4.2.1.58, 4.2.1.60, 4.2.1.61 | QQR11105_1 or QQR11284_1 or QQR11360_1 or QQR12978_1 | -
rxn05352_c0: Octanoyl-[acyl-carrier protein]:malonyl-CoA C-acyltransferase(decarboxylating, oxoacyl- and enoyl-reducing and thioester-hydrolysing) | H+ + NADPH + (2E)-Octenoyl-[acp] -> NADP + Octanoyl-ACP | cytosol | 1.3.1.10, 1.3.1.104, 1.3.1.39 | QQR11284_1 or QQR11360_1 or QQR12980_1 | -
rxn05343_c0: Octanoyl-[acyl-carrier protein]:malonyl-[acyl-carrier-protein] C-acyltransferase (decarboxylating) | H+ + Octanoyl-ACP + Malonyl-acyl-carrierprotein- -> CO2 + 3-oxodecanoyl-acp + ACP | cytosol | 2.3.1.180 | QQR11098_1 or QQR11103_1 or QQR11284_1 or QQR11360_1 or QQR12979_1 | -
rxn08438_c0: fatty-acyl-ACP hydrolase | H2O + Octanoyl-ACP -> H+ + ACP + octanoate | cytosol | 3.1.2.14 | - | -
rxn09444_c0: octanoyl-CoA ligase | ATP + CoA + octanoate -> PPi + H+ + AMP + Octanoyl-CoA | cytosol | 6.2.1.2, 6.2.1.3 | QQR13478_1 | -
rxn05335_c0: (3R)-3-Hydroxypalmitoyl-[acyl-carrier-protein] hydro-lyase | HMA <-> H2O + (2E)-Tetradecenoyl-[acp] | cytosol | 4.2.1.59, 4.2.1.58, 4.2.1.60, 4.2.1.61 | QQR11105_1 or QQR11284_1 or QQR11360_1 or QQR12978_1 | -
rxn05344_c0: Tetradecanoyl-[acyl-carrier protein]:malonyl-[acyl-carrier-protein] C-acyltransferase (decarboxylating) | H+ + Myristoyl-ACP + Malonyl-acyl-carrierprotein- -> CO2 + 3-oxohexadecanoyl-acp + ACP | cytosol | 2.3.1.180 | QQR11098_1 or QQR11103_1 or QQR11284_1 or QQR11360_1 or QQR12979_1 | -
rxn05346_c0: butyryl-[acyl-carrier protein]:malonyl-[acyl-carrier-protein] C-acyltransferase (decarboxylating) | H+ + Butyryl-ACP + Malonyl-acyl-carrierprotein- -> CO2 + 3-Oxohexanoyl-[acp] + ACP | cytosol | 2.3.1.180 | QQR11098_1 or QQR11103_1 or QQR11284_1 or QQR11360_1 or QQR12979_1 | -
rxn05348_c0: Decanoyl-[acyl-carrier protein]:malonyl-[acyl-carrier-protein] C-acyltransferase (decarboxylating) | H+ + Decanoyl-ACP + Malonyl-acyl-carrierprotein- -> CO2 + 3-oxododecanoyl-acp + ACP | cytosol | 2.3.1.180 | QQR11098_1 or QQR11103_1 or QQR11284_1 or QQR11360_1 or QQR12979_1 | -
rxn05355_c0: Dodecanoyl-[acyl-carrier protein]: malonyl-CoA C-acyltransferase(decarboxylating, oxoacyl- and enoyl-reducing and thioester-hydrolysing) | H+ + NADPH + (2E)-Dodecenoyl-[acp] -> NADP + Dodecanoyl-ACP | cytosol | 1.3.1.10, 1.3.1.104, 1.3.1.39 | QQR11284_1 or QQR11360_1 or QQR12980_1 | -
rxn05345_c0: dodecanoyl-[acyl-carrier-protein]:malonyl-[acyl-carrier-protein] C-acyltransferase (decarboxylating) | H+ + Dodecanoyl-ACP + Malonyl-acyl-carrierprotein- -> CO2 + 3-oxotetradecanoyl-acp + ACP | cytosol | 2.3.1.180 | QQR11098_1 or QQR11103_1 or QQR11284_1 or QQR11360_1 or QQR12979_1 | -
rxn06556_c0: Dodecanoyl-[acyl-carrier-protein] hydrolase | H2O + Dodecanoyl-ACP -> H+ + ACP + ddca | cytosol | 3.1.2.21 | QQR11273_1 or QQR11592_1 or QQR11781_1 or QQR11787_1 or QQR12101_1 or QQR12886_1 | -
rxn09452_c0: acyl-coenzyme A ligase | ATP + CoA + ddca -> PPi + H+ + AMP + Lauroyl-CoA | cytosol | 6.2.1.2, 6.2.1.3 | QQR13478_1 | -
rxn05995_c0: Acyl-[acyl-carrier protein]:NADP+ oxidoreductase (A-specific) | H+ + NADPH + trans-2,3-Dehydroacyl-[acyl-carrier protein] -> NADP + Acyl-[acyl-carrier protein] | cytosol | 1.3.1.10, 1.3.1.104, 1.3.1.39 | QQR12980_1 | -
rxn06698_c0: (3R)-3-Hydroxypalmitoyl-[acyl-carrier protein] hydro-lyase | R-3-hydroxypalmitoyl-acyl-carrierprotein- <-> H2O + 2-Hexadecenoyl-[acyl-carrier protein] | cytosol | 4.2.1.59, 4.2.1.58, 4.2.1.60, 4.2.1.61 | QQR11105_1 or QQR12978_1 | -
rxn07976_c0: 3-hydroxyacyl-[acyl-carrier-protein] dehydratase (n-C12:1) | (R)-3-hydroxy-cis-dodec-5-enoyl-[acyl-carrier protein] -> H2O + trans-3-cis-5-dodecenoyl-[acyl-carrier protein] | cytosol | 4.2.1.59, 4.2.1.58, 4.2.1.60, 4.2.1.61 | QQR11105_1 or QQR12978_1 | -
rxn07977_c0: 3-hydroxyacyl-[acyl-carrier-protein] dehydratase (n-C14:1) | (R)-3-hydroxy-cis-myristol-7-eoyl-[acyl-carrier protein] -> H2O + trans-3-cis-7-myristoleoyl-[acyl-carrier protein] | cytosol | 4.2.1.59, 4.2.1.58, 4.2.1.60, 4.2.1.61 | QQR11105_1 or QQR12978_1 | -
rxn07978_c0: 3-hydroxyacyl-[acyl-carrier-protein] dehydratase (n-C16:1) | (R)-3-hydroxy-cis-palm-9-eoyl-[acyl-carrier protein] -> H2O + trans-3-cis-9-palmitoleoyl-[acyl-carrier protein] | cytosol | 4.2.1.59, 4.2.1.58, 4.2.1.60, 4.2.1.61 | QQR11105_1 or QQR12978_1 | -
rxn07979_c0: 3-hydroxyacyl-[acyl-carrier-protein] dehydratase (n-C18:0) | R-3-Hydroxyoctadecanoyl-acyl-carrierprotein- -> H2O + trans-octadec-2-enoyl-[acyl-carrier protein] | cytosol | 4.2.1.59, 4.2.1.58, 4.2.1.60, 4.2.1.61 | QQR11105_1 or QQR12978_1 | -
rxn07980_c0: 3-hydroxyacyl-[acyl-carrier-protein] dehydratase (n-C18:1) | (R)-3-hydroxy-cis-vacc-11-enoyl-[acyl-carrier protein] -> H2O + trans-3-cis-11-vacceoyl-[acyl-carrier protein] | cytosol | 4.2.1.59, 4.2.1.58, 4.2.1.60, 4.2.1.61 | QQR11105_1 or QQR12978_1 | -
rxn07997_c0: 3-oxoacyl-[acyl-carrier-protein] synthase (n-C12:1) | H+ + Malonyl-acyl-carrierprotein- + cis-dec-3-enoyl-[acyl-carrier protein] -> CO2 + ACP + 3-oxo-cis-dodec-5-enoyl-[acyl-carrier protein] | cytosol | 2.3.1.179, 2.3.1.41 | QQR11103_1 or QQR12979_1 | -
rxn07998_c0: 3-oxoacyl-[acyl-carrier-protein] synthase (n-C14:1) | H+ + Malonyl-acyl-carrierprotein- + cis-dodec-5-enoyl-[acyl-carrier protein] -> CO2 + ACP + 3-oxo-cis-myristol-7-eoyl-[acyl-carrier protein] | cytosol | 2.3.1.179, 2.3.1.41 | QQR11103_1 or QQR12979_1 | -
rxn08000_c0: 3-oxoacyl-[acyl-carrier-protein] synthase (n-C16:1) | H+ + Malonyl-acyl-carrierprotein- + Tetradecenoyl-ACP -> CO2 + ACP + 3-oxo-cis-palm-9-eoyl-[acyl-carrier protein] | cytosol | 2.3.1.179, 2.3.1.41 | QQR11103_1 or QQR12979_1 | -
rxn08002_c0: 3-oxoacyl-[acyl-carrier-protein] synthase (n-C18:1) | H+ + Malonyl-acyl-carrierprotein- + Hexadecenoyl-ACP -> CO2 + ACP + 3-oxo-cis-vacc-11-enoyl-[acyl-carrier protein] | cytosol | 2.3.1.179, 2.3.1.41 | QQR11103_1 or QQR12979_1 | -
rxn08433_c0: fatty-acyl-ACP hydrolase | H2O + Decanoyl-ACP -> H+ + ACP + Decanoate | cytosol | 3.1.2.14 | - | -
rxn09453_c0: fatty-acid--CoA ligase (decanoate), peroxisomal | ATP + CoA + Decanoate -> PPi + H+ + AMP + Decanoyl-CoA | cytosol | 6.2.1.2, 6.2.1.3 | QQR13478_1 | -
rxn08434_c0: fatty-acyl-ACP hydrolase | H2O + Myristoyl-ACP -> H+ + ACP + Myristic acid | cytosol | 3.1.2.14 | - | -
rxn05736_c0: acyl-coenzyme A ligase | ATP + CoA + Myristic acid -> PPi + H+ + AMP + Myristoyl-CoA | cytosol | 6.2.1.2, 6.2.1.3 | QQR13478_1 | -
rxn08448_c0: fatty-acid-CoA ligase (decanoate transport via vectoral Co-A coupling) | ATP [cytosol] + CoA [cytosol] + H+ [extracellular space] + Decanoate [extracellular space] -> PPi [cytosol] + 2 H+ [cytosol] + AMP [cytosol] + Decanoyl-CoA [cytosol] | several | 6.2.1.2, 6.2.1.3 | QQR13478_1 | -
rxn08449_c0: fatty-acid-CoA ligase (dodecanoate transport via vectoral Co-A coupling) | ATP [cytosol] + CoA [cytosol] + H+ [extracellular space] + ddca [extracellular space] -> PPi [cytosol] + 2 H+ [cytosol] + AMP [cytosol] + Lauroyl-CoA [cytosol] | several | 6.2.1.2, 6.2.1.3 | QQR13478_1 | -
rxn08450_c0: fatty-acid-CoA ligase (tetradecanoate transport via vectoral Co-A coupling) | ATP [cytosol] + CoA [cytosol] + H+ [extracellular space] + Myristic acid [extracellular space] -> PPi [cytosol] + 2 H+ [cytosol] + AMP [cytosol] + Myristoyl-CoA [cytosol] | several | 6.2.1.2, 6.2.1.3 | QQR13478_1 | -
rxn08451_c0: fatty-acid-CoA ligase (tetradecenoate transport via vectoral Co-A coupling) | ATP [cytosol] + CoA [cytosol] + H+ [extracellular space] + tetradecenoate [extracellular space] -> PPi [cytosol] + H+ [cytosol] + AMP [cytosol] + Tetradecenoyl-CoA [cytosol] | several | 6.2.1.2, 6.2.1.3 | QQR13478_1 | -
rxn08452_c0: fatty-acid-CoA ligase (hexadecanoate transport via vectoral Co-A coupling) | ATP [cytosol] + CoA [cytosol] + H+ [extracellular space] + Palmitate [extracellular space] -> PPi [cytosol] + 2 H+ [cytosol] + AMP [cytosol] + Palmitoyl-CoA [cytosol] | several | 6.2.1.2, 6.2.1.3 | QQR13478_1 | -
rxn08453_c0: fatty-acid-CoA ligase (hexadecenoate transport via vectoral Co-A coupling) | ATP [cytosol] + CoA [cytosol] + H+ [extracellular space] + hexadecenoate [extracellular space] -> PPi [cytosol] + H+ [cytosol] + AMP [cytosol] + Hexadecenoyl-CoA [cytosol] | several | 6.2.1.2, 6.2.1.3 | QQR13478_1 | -
rxn08454_c0: fatty-acid-CoA ligase (octadecanoate transport via vectoral Co-A coupling) | ATP [cytosol] + CoA [cytosol] + H+ [extracellular space] + ocdca [extracellular space] -> PPi [cytosol] + 2 H+ [cytosol] + AMP [cytosol] + strcoa [cytosol] | several | 6.2.1.2, 6.2.1.3 | QQR13478_1 | -
rxn08455_c0: fatty-acid-CoA ligase (octadecenoate transport via vectoral Co-A coupling) | ATP [cytosol] + CoA [cytosol] + H+ [extracellular space] + octadecenoate [extracellular space] -> PPi [cytosol] + H+ [cytosol] + AMP [cytosol] + Octadecenoyl-CoA [cytosol] | several | 6.2.1.2, 6.2.1.3 | QQR13478_1 | -
rxn08456_c0: fatty-acid-CoA ligase (hexanoate transport via vectoral Co-A coupling) | ATP [cytosol] + CoA [cytosol] + H+ [extracellular space] + Hexanoate [extracellular space] -> PPi [cytosol] + 2 H+ [cytosol] + AMP [cytosol] + Hexanoyl-CoA [cytosol] | several | 6.2.1.2, 6.2.1.3 | QQR13478_1 | -
rxn08457_c0: fatty-acid-CoA ligase (octanoate transport via vectoral Co-A coupling) | ATP [cytosol] + CoA [cytosol] + H+ [extracellular space] + octanoate [extracellular space] -> PPi [cytosol] + 2 H+ [cytosol] + AMP [cytosol] + Octanoyl-CoA [cytosol] | several | 6.2.1.2, 6.2.1.3 | QQR13478_1 | -
rxn09447_c0: fatty-acid--CoA ligase (octadecynoate) | ATP + CoA + octadecynoate -> PPi + AMP + Octadecynoyl-CoA | cytosol | 6.2.1.2, 6.2.1.3 | QQR13478_1 | -
rxn09456_c0: fatty-acyl-ACP hydrolase | H2O + Octadecanoyl-ACP -> H+ + ACP + ocdca | cytosol | 3.1.2.14 | - | -
rxn09449_c0: acyl-coenzyme A ligase | ATP + CoA + ocdca -> PPi + H+ + AMP + strcoa | cytosol | 6.2.1.2, 6.2.1.3 | QQR13478_1 | -
rxn10019_c0: fatty-acid--CoA ligase (Iso-C16:1) | ATP + CoA + Fatty acid (Iso-C16:1) <-> PPi + H+ + AMP + Iso-C16:1 CoA | cytosol | 6.2.1.2, 6.2.1.3 | QQR13478_1 | -
rxn10020_c0: fatty-acid--CoA ligase (anteiso-C17:1) | ATP + CoA + Fatty acid (Anteiso-C17:1) <-> PPi + H+ + AMP + Anteiso-C17:1 CoA | cytosol | 6.2.1.2, 6.2.1.3 | QQR13478_1 | -
rxn10021_c0: fatty-acid--CoA ligase (Iso-C17:1) | ATP + CoA + Fatty acid (Iso-C17:1) <-> PPi + H+ + AMP + Iso-C17:1 CoA | cytosol | 6.2.1.2, 6.2.1.3 | QQR13478_1 | -
rxn10404_c0: fatty-acid--CoA ligase (Iso-C14:0) | ATP + CoA + fa1 -> PPi + AMP + Iso-C14:0 CoA | cytosol | 6.2.1.2, 6.2.1.3 | QQR13478_1 | -
rxn10405_c0: fatty-acid--CoA ligase (anteiso-C15:0) | ATP + CoA + fa4 -> PPi + AMP + Anteiso-C15:0 CoA | cytosol | 6.2.1.2, 6.2.1.3 | QQR13478_1 | -
rxn10406_c0: fatty-acid--CoA ligase (Iso-C15:0) | ATP + CoA + fa3 -> PPi + AMP + Iso-C15:0 CoA | cytosol | 6.2.1.2, 6.2.1.3 | QQR13478_1 | -
rxn10407_c0: fatty-acid--CoA ligase (Iso-C16:0) | ATP + CoA + fa6 -> PPi + AMP + Iso-C16:0 CoA | cytosol | 6.2.1.2, 6.2.1.3 | QQR13478_1 | -
rxn10409_c0: fatty-acid--CoA ligase (Iso-C17:0) | ATP + CoA + fa11 -> PPi + AMP + Iso-C17:0 CoA | cytosol | 6.2.1.2, 6.2.1.3 | QQR13478_1 | -
rxn12282_c0: acyl coa transferase (c18:1(c9)) | ATP + CoA + Oleate -> PPi + H+ + AMP + cis-octadec-9-enoyl-coa | cytosol | 6.2.1.2, 6.2.1.3 | QQR13478_1 | -
rxn13667_c0: b-ketoacyl synthetase (Iso-C14:0) | 12 H+ + 8 NADPH + 4 Malonyl-acyl-carrierprotein- + Iso-C6:0 ACP -> 4 H2O + 4 CO2 + 8 NADP + 4 ACP + Iso-C14:0 ACP | cytosol | 2.3.1.179, 2.3.1.41 | QQR11103_1 or QQR12979_1 | -
rxn13668_c0: b-ketoacyl synthetase (Iso-C15:0) | 12 H+ + 8 NADPH + 4 Malonyl-acyl-carrierprotein- + Iso-C7:0 ACP -> 4 H2O + 4 CO2 + 8 NADP + 4 ACP + iso-C15:0 ACP | cytosol | 2.3.1.179, 2.3.1.41 | QQR11103_1 or QQR12979_1 | -
rxn13669_c0: b-ketoacyl synthetase (C15:0) | 15 H+ + 10 NADPH + 5 Malonyl-acyl-carrierprotein- + Fatty Acid (n-C5:0 ACP) -> 5 H2O + 5 CO2 + 10 NADP + 5 ACP + pentadecanoyl-ACP (n-C15:0ACP) | cytosol | 2.3.1.179, 2.3.1.41 | QQR11103_1 or QQR12979_1 | -
rxn13671_c0: b-ketoacyl synthetase (Iso-C16:0) | 15 H+ + 10 NADPH + 5 Malonyl-acyl-carrierprotein- + Iso-C6:0 ACP -> 5 H2O + 5 CO2 + 10 NADP + 5 ACP + Iso-C16:0 ACP | cytosol | 2.3.1.179, 2.3.1.41 | QQR11103_1 or QQR12979_1 | -
rxn13673_c0: b-ketoacyl synthetase (C17:0) | 18 H+ + 12 NADPH + 6 Malonyl-acyl-carrierprotein- + Fatty Acid (n-C5:0 ACP) -> 6 H2O + 6 CO2 + 12 NADP + 6 ACP + heptadecanoyl-ACP (n-C17:0ACP) | cytosol | 2.3.1.179, 2.3.1.41 | QQR11103_1 or QQR12979_1 | -
rxn27984_c0: MALONYL-ACPDECARBOX-RXN | H+ + Malonyl-acyl-carrierprotein- -> CO2 + Acetyl-ACP | cytosol | 2.3.1.179, 2.3.1.41 | QQR11103_1 or QQR12979_1 | -
rxn05347_c0: Acyl-[acyl-carrier-protein]:malonyl-[acyl-carrier-protein] C-acyltransferase (decarboxylating) | H+ + Malonyl-acyl-carrierprotein- + Acetyl-ACP -> CO2 + Acetoacetyl-ACP + ACP | cytosol | 2.3.1.180 | QQR11098_1 or QQR11103_1 or QQR11284_1 or QQR11360_1 or QQR12979_1 | -
rxn34724_c0: RXN-9548 | H2O + Stearoyl-[acyl-carrier protein] -> H+ + ACP + ocdca | cytosol | 3.1.2.14 | - | -